Transport in Phocaeicola plebeius DSM 17135 (part 2 of 2)
Subsystem of communityA_484018_6_modelXA_742823_3_model (LuisSoares/MMinte), a genome-scale metabolic model of Phocaeicola plebeius DSM 17135. It holds 357 reactions and 150 genes.
The model file names no subsystems; reactions are grouped by the subsystem or pathway that their identifiers have in BiGG, VMH, KEGG or MetaCyc, so a group may be only a fragment of its pathway.

- H2O [cytosol_0] + ATP [cytosol_0] + Cys Gly [extracellular_0] -> ADP [cytosol_0] + Phosphate [cytosol_0] + H [cytosol_0] + Cys Gly [cytosol_0]. oligopeptide transporting ATPase, encoded by (fig|742823.3.peg.1173) or (fig|742823.3.peg.1173).
- NH3 [extracellular_0] <-> NH3 [cytosol_0]. TRANS RXN 173ce, encoded by RefSeq.742823.3.ADMG01000031.CDS.210779.212053.rev or (fig|742823.3.peg.1325).
- H2O [cytosol_0] + ATP [cytosol_0] + hexanesulfonate [extracellular_0] -> ADP [cytosol_0] + Phosphate [cytosol_0] + H [cytosol_0] + hexanesulfonate [cytosol_0]. hexanesulfonate transport via ABC system, encoded by (fig|742823.3.peg.2089) and unknown gene and (fig|742823.3.peg.1493).
- H2O [cytosol_0] + ATP [cytosol_0] + Fe2 [extracellular_0] -> ADP [cytosol_0] + Phosphate [cytosol_0] + H [cytosol_0] + Fe2 [cytosol_0]. iron II transport via ABC system, encoded by (fig|742823.3.peg.952) or (fig|742823.3.peg.835).
- H2O [cytosol_0] + ATP [cytosol_0] + Gly Met [extracellular_0] -> ADP [cytosol_0] + Phosphate [cytosol_0] + H [cytosol_0] + Gly Met [cytosol_0]. oligopeptide transporting ATPase, encoded by (fig|742823.3.peg.1173) or (fig|742823.3.peg.1173).
- H2O [cytosol_0] + ATP [cytosol_0] + Phosphate [extracellular_0] <-> ADP [cytosol_0] + 2 Phosphate [cytosol_0] + H [cytosol_0]. phosphate transporting ATPase, encoded by (fig|742823.3.peg.321) and (fig|742823.3.peg.319) and (fig|742823.3.peg.320) and (fig|742823.3.peg.318).
- H2O [cytosol_0] + ATP [cytosol_0] + L Methionine [extracellular_0] -> ADP [cytosol_0] + Phosphate [cytosol_0] + L Methionine [cytosol_0] + H [cytosol_0]. nonpolar amino acid transporting ATPase, encoded by ((fig|742823.3.peg.1149) or (fig|742823.3.peg.466) or (fig|742823.3.peg.1608) or (fig|742823.3.peg.467) or (fig|742823.3.peg.1983)) and (fig|742823.3.peg.465) and unknown gene.
- 0.5 O2 [cytosol_0] + 2.5 H [cytosol_0] + Ubiquinol 8 [cytosol_0] -> H2O [cytosol_0] + 2.5 H [extracellular_0] + Ubiquinone 8 [cytosol_0]. cytochrome oxidase bo3 ubiquinol 8 25 protons, encoded by ((fig|742823.3.peg.713) and (fig|742823.3.peg.712)) or unknown genes and (fig|742823.3.peg.825)).
- H [extracellular_0] + Palmitate [extracellular_0] <-> H [cytosol_0] + Palmitate [cytosol_0]. Hexadecanoate transport via proton symport, encoded by fig|742823.3.peg.93.
- H2O [cytosol_0] + ATP [cytosol_0] + ala L asp L [extracellular_0] -> ADP [cytosol_0] + Phosphate [cytosol_0] + H [cytosol_0] + ala L asp L [cytosol_0]. oligopeptide transporting ATPase, encoded by (fig|742823.3.peg.1173) or (fig|742823.3.peg.1173).
- H [extracellular_0] + L Isoleucine [extracellular_0] <-> H [cytosol_0] + L Isoleucine [cytosol_0]. TRANS RXNBWI 115637cemaizeexpILE, encoded by (fig|742823.3.peg.2172) or (fig|742823.3.peg.1143).
- H2O [cytosol_0] + ATP [cytosol_0] + ethanesulfonate [extracellular_0] -> ADP [cytosol_0] + Phosphate [cytosol_0] + H [cytosol_0] + ethanesulfonate [cytosol_0]. ethanesulfonate transport via ABC system, encoded by (fig|742823.3.peg.2089) and unknown gene and (fig|742823.3.peg.1493).
- H2O [cytosol_0] + ATP [cytosol_0] + Taurine [extracellular_0] -> ADP [cytosol_0] + Phosphate [cytosol_0] + H [cytosol_0] + Taurine [cytosol_0]. ATP phosphohydrolase taurine importing, encoded by (fig|742823.3.peg.2089) and unknown gene and (fig|742823.3.peg.1493).
- H2O [cytosol_0] + ATP [cytosol_0] + Gly Phe [extracellular_0] -> ADP [cytosol_0] + Phosphate [cytosol_0] + H [cytosol_0] + Gly Phe [cytosol_0]. Gly Phe ABC transporters, encoded by (fig|742823.3.peg.1173) or (fig|742823.3.peg.1173).
- H2O [cytosol_0] + ATP [cytosol_0] + Ferrichrome [extracellular_0] -> ADP [cytosol_0] + Phosphate [cytosol_0] + H [cytosol_0] + Ferrichrome [cytosol_0]. ferrichrome transport via ABC system, encoded by (fig|742823.3.peg.1200) and unknown genes.
- H2O [cytosol_0] + ATP [cytosol_0] + D Methionine [extracellular_0] -> ADP [cytosol_0] + Phosphate [cytosol_0] + H [cytosol_0] + D Methionine [cytosol_0]. D methionine transport via ABC system, encoded by ((fig|742823.3.peg.1149) or (fig|742823.3.peg.466) or (fig|742823.3.peg.1608) or (fig|742823.3.peg.467) or (fig|742823.3.peg.1983)) and (fig|742823.3.peg.465) and unknown gene.
- L Aspartate [extracellular_0] + H [extracellular_0] <-> L Aspartate [cytosol_0] + H [cytosol_0]. TRANS RXNBWI 115637cemaizeexpL ASPARTATE, encoded by (fig|742823.3.peg.289) and unknown gene.
- L Aspartate [extracellular_0] + 3 H [extracellular_0] <-> L Aspartate [cytosol_0] + 3 H [cytosol_0]. L asparate transport via proton symport 3 H, encoded by unknown gene and (fig|742823.3.peg.412).
- L Aspartate [extracellular_0] + 2 H [extracellular_0] <-> L Aspartate [cytosol_0] + 2 H [cytosol_0]. TRANS RXN 122Acp, encoded by fig|742823.3.peg.702.
- L Alanine [extracellular_0] + H [extracellular_0] <-> L Alanine [cytosol_0] + H [cytosol_0]. TRANS RXNBWI 115637cemaizeexpL ALPHA ALANINE, encoded by (fig|742823.3.peg.1768) or (fig|742823.3.peg.45).
- H2O [cytosol_0] + ATP [cytosol_0] + Gly Cys [extracellular_0] -> ADP [cytosol_0] + Phosphate [cytosol_0] + H [cytosol_0] + Gly Cys [cytosol_0]. Gly Cys ABC transporters, encoded by (fig|742823.3.peg.1173) or (fig|742823.3.peg.1173).
- H2O [cytosol_0] + ATP [cytosol_0] + Gly Gln [extracellular_0] -> ADP [cytosol_0] + Phosphate [cytosol_0] + H [cytosol_0] + Gly Gln [cytosol_0]. oligopeptide transporting ATPase, encoded by (fig|742823.3.peg.1173) or (fig|742823.3.peg.1173).
- H [extracellular_0] + L Asparagine [extracellular_0] <-> H [cytosol_0] + L Asparagine [cytosol_0]. TRANS RXNBWI 115637cemaizeexpASN, encoded by fig|742823.3.peg.289.
- H2O [cytosol_0] + ATP [cytosol_0] + Vitamin B12r [extracellular_0] -> ADP [cytosol_0] + Phosphate [cytosol_0] + H [cytosol_0] + Vitamin B12r [cytosol_0]. ATP phosphohydrolase vitamin B12 importing, encoded by unknown gene and (fig|742823.3.peg.53) and unknown gene.
- H [extracellular_0] + D Alanine [extracellular_0] <-> H [cytosol_0] + D Alanine [cytosol_0]. D alanine transport via proton symport, encoded by (fig|742823.3.peg.1768) or (fig|742823.3.peg.45).
- H2O [cytosol_0] + ATP [cytosol_0] + L Aspartate [extracellular_0] -> ADP [cytosol_0] + Phosphate [cytosol_0] + L Aspartate [cytosol_0] + H [cytosol_0]. ATP phosphohydrolase polar amino acid importing, encoded by (fig|742823.3.peg.550) and (fig|742823.3.peg.548) and ((fig|742823.3.peg.547) or (fig|742823.3.peg.620)) and (fig|742823.3.peg.549).
- ADP [cytosol_0] + Phosphate [cytosol_0] + 4 H [extracellular_0] <-> H2O [cytosol_0] + ATP [cytosol_0] + 3 H [cytosol_0]. F1 ATPase, encoded by unknown genes and (fig|742823.3.peg.685) and unknown gene and (fig|742823.3.peg.688) and (fig|742823.3.peg.687) and (fig|742823.3.peg.686) and unknown gene and (fig|742823.3.peg.689).
- H2O [cytosol_0] + ATP [cytosol_0] + L Glutamate [extracellular_0] -> ADP [cytosol_0] + Phosphate [cytosol_0] + L Glutamate [cytosol_0] + H [cytosol_0]. ATP phosphohydrolase polar amino acid importing, encoded by (fig|742823.3.peg.550) and (fig|742823.3.peg.548) and ((fig|742823.3.peg.547) or (fig|742823.3.peg.620)) and (fig|742823.3.peg.549).
- H2O [cytosol_0] + ATP [cytosol_0] + Isethionate [extracellular_0] -> ADP [cytosol_0] + Phosphate [cytosol_0] + H [cytosol_0] + Isethionate [cytosol_0]. Isethionate transport via ABC system, encoded by (fig|742823.3.peg.2089) and unknown gene and (fig|742823.3.peg.1493).
- H2O [cytosol_0] + ATP [cytosol_0] + butanesulfonate [extracellular_0] -> ADP [cytosol_0] + Phosphate [cytosol_0] + H [cytosol_0] + butanesulfonate [cytosol_0]. butanesulfonate transport via ABC system, encoded by (fig|742823.3.peg.2089) and unknown gene and (fig|742823.3.peg.1493).
- L Lysine [extracellular_0] + H [extracellular_0] <-> L Lysine [cytosol_0] + H [cytosol_0]. TRANS RXN 58cp, encoded by (fig|742823.3.peg.871) or RefSeq.742823.3.ADMG01000022.CDS.16043.17506.fwd.
- Phosphate [cytosol_0] + H [cytosol_0] -> Phosphate [extracellular_0] + H [extracellular_0]. Inorganic phosphate transporter, encoded by (fig|742823.3.peg.1810) or (fig|742823.3.peg.55).
- Formate [extracellular_0] + H [extracellular_0] <-> Formate [cytosol_0] + H [cytosol_0]. formate transport in via proton symport, encoded by fig|742823.3.peg.118.
- Formate [cytosol_0] + 3 H [cytosol_0] + Ubiquinone 8 [cytosol_0] -> CO2 [cytosol_0] + 2 H [extracellular_0] + Ubiquinol 8 [cytosol_0]. formate dehydrogenase quinone 8 2 protons, encoded by unknown genes and (fig|742823.3.peg.1551) and (fig|742823.3.peg.1552) and unknown genes.
- H2O [cytosol_0] + ATP [cytosol_0] + Gly Tyr [extracellular_0] -> ADP [cytosol_0] + Phosphate [cytosol_0] + H [cytosol_0] + Gly Tyr [cytosol_0]. Gly Try ABC transporters, encoded by (fig|742823.3.peg.1173) or (fig|742823.3.peg.1173).
- H2O [cytosol_0] + ATP [cytosol_0] + fe3 [extracellular_0] -> ADP [cytosol_0] + Phosphate [cytosol_0] + H [cytosol_0] + fe3 [cytosol_0]. ATP phosphohydrolase ferric ion transporting, encoded by unknown gene.
- H [extracellular_0] + Myristic acid [extracellular_0] <-> H [cytosol_0] + Myristic acid [cytosol_0]. Tetradecanoate transport via proton symport, encoded by fig|742823.3.peg.93.
- H [cytosol_0] + CH33NO [cytosol_0] + 2 Demethylmenaquinol 8 [extracellular_0] <-> H2O [cytosol_0] + CH33N [cytosol_0] + 2 Demethylmenaquinone 8 [extracellular_0]. Trimethylamine N oxide reductase demethylmenaquinol 8 periplasm, encoded by (fig|742823.3.peg.1989) or (fig|742823.3.peg.1293).
- H [cytosol_0] + CH33NO [cytosol_0] + Menaquinol 8 [extracellular_0] <-> H2O [cytosol_0] + CH33N [cytosol_0] + Menaquinone 8 [extracellular_0]. Trimethylamine N oxide reductase menaquinol 8 periplasm, encoded by (fig|742823.3.peg.1989) or (fig|742823.3.peg.1293).
- Menaquinone 8 [extracellular_0] <-> Menaquinone 8 [compartment u]. EX Menaquinone 8, no gene assigned.
- 2 Demethylmenaquinone 8 [extracellular_0] <-> 2-Demethylmenaquinone 8 [compartment u]. EX 2 Demethylmenaquinone 8, no gene assigned.
- 2 H [cytosol_0] + Nitrate [cytosol_0] + Ubiquinol 8 [cytosol_0] -> H2O [cytosol_0] + 2 H [extracellular_0] + Nitrite [cytosol_0] + Ubiquinone 8 [cytosol_0]. Nitrate reductase Ubiquinol 8 periplasm, encoded by (fig|742823.3.peg.1975) or (unknown gene and (fig|742823.3.peg.1976) and (fig|742823.3.peg.1977) and unknown gene).
- 2 H [cytosol_0] + Nitrate [cytosol_0] + Menaquinol 8 [cytosol_0] <-> H2O [cytosol_0] + 2 H [extracellular_0] + Nitrite [cytosol_0] + Menaquinone 8 [cytosol_0]. Nitrate reductase Menaquinol 8 periplasm, encoded by fig|742823.3.peg.1975.
- 2 H [cytosol_0] + H2 [cytosol_0] + Menaquinone 8 [cytosol_0] -> 2 H [extracellular_0] + Menaquinol 8 [cytosol_0]. Hydrogenase menaquinone8 2 protons periplasm, encoded by (fig|742823.3.peg.2080) and (fig|742823.3.peg.2079).
- 0.5 O2 [cytosol_0] + 2 H [cytosol_0] + Menaquinol 8 [cytosol_0] -> H2O [cytosol_0] + 2 H [extracellular_0] + Menaquinone 8 [cytosol_0]. cytochrome oxidase bd menaquinol 8 2 protons periplasm, encoded by (fig|742823.3.peg.713) or (fig|742823.3.peg.712).
- H2O [cytosol_0] + ATP [cytosol_0] + L Methionine S oxide [extracellular_0] -> ADP [cytosol_0] + Phosphate [cytosol_0] + H [cytosol_0] + L Methionine S oxide [cytosol_0]. L methionine S oxide transport via ABC system, encoded by ((fig|742823.3.peg.1149) or (fig|742823.3.peg.466) or (fig|742823.3.peg.1608) or (fig|742823.3.peg.467) or (fig|742823.3.peg.1983)) and (fig|742823.3.peg.465) and unknown gene.
- 2 Oxoglutarate [extracellular_0] + H [extracellular_0] <-> 2 Oxoglutarate [cytosol_0] + H [cytosol_0]. Transport of a ketoglutarate extracellular, encoded by fig|742823.3.peg.1078.
- H2O [cytosol_0] + ATP [cytosol_0] + Hg2 [cytosol_0] -> ADP [cytosol_0] + Phosphate [cytosol_0] + H [cytosol_0] + Hg2 [extracellular_0]. Mercury Hg2 ABC transporter periplasm, encoded by (fig|742823.3.peg.946) or (fig|742823.3.peg.1981) or (fig|742823.3.peg.1967).
- H2O [cytosol_0] + ATP [cytosol_0] + Ala Leu [extracellular_0] -> ADP [cytosol_0] + Phosphate [cytosol_0] + H [cytosol_0] + Ala Leu [cytosol_0]. oligopeptide transporting ATPase, encoded by (fig|742823.3.peg.1173) or (fig|742823.3.peg.1173).
- H2O [cytosol_0] + ATP [cytosol_0] + L Cysteate [extracellular_0] -> ADP [cytosol_0] + Phosphate [cytosol_0] + H [cytosol_0] + L Cysteate [cytosol_0]. cysteate transport via ABC system, encoded by (fig|742823.3.peg.2089) and unknown gene and (fig|742823.3.peg.1493).
- H2O [cytosol_0] + ATP [cytosol_0] + gly asp L [extracellular_0] -> ADP [cytosol_0] + Phosphate [cytosol_0] + H [cytosol_0] + gly asp L [cytosol_0]. oligopeptide transporting ATPase, encoded by (fig|742823.3.peg.1173) or (fig|742823.3.peg.1173).
- 2 H [cytosol_0] + H2 [cytosol_0] + 2 Demethylmenaquinone 8 [cytosol_0] -> 2 H [extracellular_0] + 2 Demethylmenaquinol 8 [cytosol_0]. Hydrogenase Demethylmenaquinone 8 2 protons periplasm, encoded by (fig|742823.3.peg.2080) and (fig|742823.3.peg.2079).
- H2O [cytosol_0] + ATP [cytosol_0] + MOPS [extracellular_0] -> ADP [cytosol_0] + Phosphate [cytosol_0] + H [cytosol_0] + MOPS [cytosol_0]. MOPS transport via ABC system, encoded by (fig|742823.3.peg.2089) and unknown gene and (fig|742823.3.peg.1493).
- H [extracellular_0] + HYXN [extracellular_0] <-> H [cytosol_0] + HYXN [cytosol_0]. TRANS RXNBWI 115572cemaizeexpHYPOXANTHINE, encoded by fig|742823.3.peg.1683.
- H2O [cytosol_0] + ATP [cytosol_0] + Sulfoacetate [extracellular_0] -> ADP [cytosol_0] + Phosphate [cytosol_0] + H [cytosol_0] + Sulfoacetate [cytosol_0]. sulfoacetate transport via ABC system, encoded by (fig|742823.3.peg.2089) and unknown gene and (fig|742823.3.peg.1493).
- H2O [cytosol_0] + ATP [cytosol_0] + gly pro L [extracellular_0] -> ADP [cytosol_0] + Phosphate [cytosol_0] + H [cytosol_0] + gly pro L [cytosol_0]. Dipeptide transport via ABC system gly pro L, encoded by (fig|742823.3.peg.1173) or (fig|742823.3.peg.1173).
- Sulfate [extracellular_0] + H [extracellular_0] <-> Sulfate [cytosol_0] + H [cytosol_0]. sulfate transport in via proton symport, encoded by (fig|742823.3.peg.486) or RefSeq.742823.3.ADMG01000016.CDS.58948.60681.fwd.
- H2O [cytosol_0] + ATP [cytosol_0] + Gly Leu [extracellular_0] -> ADP [cytosol_0] + Phosphate [cytosol_0] + H [cytosol_0] + Gly Leu [cytosol_0]. Gly Leu ABC transporters, encoded by (fig|742823.3.peg.1173) or (fig|742823.3.peg.1173).
- O2 [extracellular_0] <-> O2 [cytosol_0]. TRANS RXNAVI 26568ce, encoded by unknown gene.
- H2O [cytosol_0] + ATP [cytosol_0] + Vitamin B12 [extracellular_0] -> ADP [cytosol_0] + Phosphate [cytosol_0] + H [cytosol_0] + Vitamin B12 [cytosol_0]. Vitamin ABC transport, encoded by unknown gene and (fig|742823.3.peg.53) and unknown gene.
- H2O [cytosol_0] + ATP [cytosol_0] + gly glu L [extracellular_0] -> ADP [cytosol_0] + Phosphate [cytosol_0] + H [cytosol_0] + gly glu L [cytosol_0]. Dipeptide transport via ABC system gly glu, encoded by (fig|742823.3.peg.1173) or (fig|742823.3.peg.1173).
- H [extracellular_0] + L Valine [extracellular_0] <-> H [cytosol_0] + L Valine [cytosol_0]. TRANS RXNBWI 115637cemaizeexpVAL, encoded by (fig|742823.3.peg.2172) or (fig|742823.3.peg.1143).
- H2O [cytosol_0] + ATP [cytosol_0] + methanesulfonate [extracellular_0] -> ADP [cytosol_0] + Phosphate [cytosol_0] + H [cytosol_0] + methanesulfonate [cytosol_0]. methanesulfonate transport via ABC system, encoded by (fig|742823.3.peg.2089) and unknown gene and (fig|742823.3.peg.1493).
- H2O [cytosol_0] + ATP [cytosol_0] + Ala Gln [extracellular_0] -> ADP [cytosol_0] + Phosphate [cytosol_0] + H [cytosol_0] + Ala Gln [cytosol_0]. oligopeptide transporting ATPase, encoded by (fig|742823.3.peg.1173) or (fig|742823.3.peg.1173).
- H2O [cytosol_0] + ATP [cytosol_0] + L Glutamine [extracellular_0] -> ADP [cytosol_0] + Phosphate [cytosol_0] + L Glutamine [cytosol_0] + H [cytosol_0]. ATP phosphohydrolase polar amino acid importing, encoded by ((fig|742823.3.peg.252) or (fig|742823.3.peg.2028)) and unknown genes.
- H2O [cytosol_0] + ATP [cytosol_0] + met L ala L [extracellular_0] -> ADP [cytosol_0] + Phosphate [cytosol_0] + H [cytosol_0] + met L ala L [cytosol_0]. Dipeptide transport via ABC system met ala, encoded by (fig|742823.3.peg.1173) or (fig|742823.3.peg.1173).
- H2O [cytosol_0] + ATP [cytosol_0] + gly asn L [extracellular_0] -> ADP [cytosol_0] + Phosphate [cytosol_0] + H [cytosol_0] + gly asn L [cytosol_0]. Dipeptide transport via ABC system gly asn, encoded by (fig|742823.3.peg.1173) or (fig|742823.3.peg.1173).
- H [extracellular_0] + ocdca [extracellular_0] <-> H [cytosol_0] + ocdca [cytosol_0]. Octadecanoate transport via proton symport, encoded by fig|742823.3.peg.93.
- H2O [cytosol_0] + ATP [cytosol_0] + Ala His [extracellular_0] -> ADP [cytosol_0] + Phosphate [cytosol_0] + H [cytosol_0] + Ala His [cytosol_0]. oligopeptide transporting ATPase, encoded by (fig|742823.3.peg.1173) or (fig|742823.3.peg.1173).
- CO2 [extracellular_0] <-> CO2 [cytosol_0]. CO2 transporter via diffusion, encoded by unknown gene.
- Co2 [extracellular_0] -> Co2 [cytosol_0]. cobalt Co2 transport via diffusion extracellular to periplasm, encoded by unknown gene.
- L Tryptophan [extracellular_0] + H [extracellular_0] -> L Tryptophan [cytosol_0] + H [cytosol_0]. TRANS RXNBWI 115637cemaizeexpTRP, encoded by unknown gene.
- H [extracellular_0] + Thiamine phosphate [extracellular_0] -> H [cytosol_0] + Thiamine phosphate [cytosol_0]. Trimetaphosphate transport in via proton symport, encoded by unknown gene.
- H [extracellular_0] + Folate [extracellular_0] -> H [cytosol_0] + Folate [cytosol_0]. folate transport via proton simport, encoded by unknown gene.
- Niacin [extracellular_0] -> Niacin [cytosol_0]. Nicotinate transport Plasma membrane, encoded by unknown gene.
- H2O [cytosol_0] + ATP [cytosol_0] + Heme [extracellular_0] -> ADP [cytosol_0] + Phosphate [cytosol_0] + Heme [cytosol_0] + H [cytosol_0]. Heme transport via ABC system, encoded by unknown gene.
- L Phenylalanine [extracellular_0] + H [extracellular_0] -> L Phenylalanine [cytosol_0] + H [cytosol_0]. TRANS RXNBWI 115637cemaizeexpPHE, encoded by unknown gene.
- Cl [extracellular_0] -> Cl [cytosol_0]. chloride Cl 1 transport via diffusion extracellular to periplasm, encoded by unknown gene.
- H [extracellular_0] + Riboflavin [extracellular_0] -> H [cytosol_0] + Riboflavin [cytosol_0]. riboflavin transport in via proton symport, encoded by unknown gene.
- H [extracellular_0] + L Tyrosine [extracellular_0] -> H [cytosol_0] + L Tyrosine [cytosol_0]. TRANS RXNBWI 115637cemaizeexpTYR, encoded by unknown gene.
- H [extracellular_0] + Uracil [extracellular_0] -> H [cytosol_0] + Uracil [cytosol_0]. Uracil permease, encoded by unknown gene.
- Ca2 [extracellular_0] + H [cytosol_0] -> Ca2 [cytosol_0] + H [extracellular_0]. calcium transport inout via proton antiporter, encoded by unknown gene.
- Mn2 [extracellular_0] + H [extracellular_0] -> Mn2 [cytosol_0] + H [cytosol_0]. manganese transport in via proton symport, encoded by unknown gene.
- H [extracellular_0] <-> H+ [compartment u]. EX H, no gene assigned.
- Fumarate [extracellular_0] <-> Fumarate [compartment u]. EX Fumarate, no gene assigned.
- Succinate [extracellular_0] <-> Succinate [compartment u]. EX Succinate, no gene assigned.
- L methionine R oxide [extracellular_0] <-> L-methionine R-oxide [compartment u]. EX L methionine R oxide, no gene assigned.
- L alanylglycine [extracellular_0] <-> L-alanylglycine [compartment u]. EX L alanylglycine, no gene assigned.
- ala L Thr L [extracellular_0] <-> ala-L-Thr-L [compartment u]. EX ala L Thr L, no gene assigned.
- PPi [extracellular_0] <-> PPi [compartment u]. EX PPi, no gene assigned.
- Putrescine [extracellular_0] <-> Putrescine [compartment u]. EX Putrescine, no gene assigned.
- ala L glu L [extracellular_0] <-> ala-L-glu-L [compartment u]. EX ala L glu L, no gene assigned.
- Salicin [extracellular_0] <-> Salicin [compartment u]. EX Salicin, no gene assigned.
- L Proline [extracellular_0] <-> L-Proline [compartment u]. EX L Proline, no gene assigned.
- Na [extracellular_0] <-> Na+ [compartment u]. EX Na, no gene assigned.
- GLUM [extracellular_0] <-> GLUM [compartment u]. EX GLUM, no gene assigned.
- D Fructose [extracellular_0] <-> D-Fructose [compartment u]. EX D Fructose, no gene assigned.
- Glycerol 3 phosphate [extracellular_0] <-> Glycerol-3-phosphate [compartment u]. EX Glycerol 3 phosphate, no gene assigned.
- H2O [extracellular_0] <-> H2O [compartment u]. EX H2O, no gene assigned.
- L Glutamate [extracellular_0] <-> L-Glutamate [compartment u]. EX L Glutamate, no gene assigned.
- D Mannitol [extracellular_0] <-> D-Mannitol [compartment u]. EX D Mannitol, no gene assigned.
- L Leucine [extracellular_0] <-> L-Leucine [compartment u]. EX L Leucine, no gene assigned.
- Cys Gly [extracellular_0] <-> Cys-Gly [compartment u]. EX Cys Gly, no gene assigned.
- NH3 [extracellular_0] <-> NH3 [compartment u]. EX NH3, no gene assigned.
- hexanesulfonate [extracellular_0] <-> hexanesulfonate [compartment u]. EX hexanesulfonate, no gene assigned.
- Maltose [extracellular_0] <-> Maltose [compartment u]. EX Maltose, no gene assigned.
- Gly Met [extracellular_0] <-> Gly-Met [compartment u]. EX Gly Met, no gene assigned.
- Phosphate [extracellular_0] <-> Phosphate [compartment u]. EX Phosphate, no gene assigned.
- Palmitate [extracellular_0] <-> Palmitate [compartment u]. EX Palmitate, no gene assigned.
- ala L asp L [extracellular_0] <-> ala-L-asp-L [compartment u]. EX ala L asp L, no gene assigned.
- Sucrose [extracellular_0] <-> Sucrose [compartment u]. EX Sucrose, no gene assigned.
- L Isoleucine [extracellular_0] <-> L-Isoleucine [compartment u]. EX L Isoleucine, no gene assigned.
- ethanesulfonate [extracellular_0] <-> ethanesulfonate [compartment u]. EX ethanesulfonate, no gene assigned.
- Taurine [extracellular_0] <-> Taurine [compartment u]. EX Taurine, no gene assigned.
- Gly Phe [extracellular_0] <-> Gly-Phe [compartment u]. EX Gly Phe, no gene assigned.
- PAN [extracellular_0] <-> PAN [compartment u]. EX PAN, no gene assigned.
- Ferrichrome [extracellular_0] <-> Ferrichrome [compartment u]. EX Ferrichrome, no gene assigned.
- D Methionine [extracellular_0] <-> D-Methionine [compartment u]. EX D Methionine, no gene assigned.
- L Aspartate [extracellular_0] <-> L-Aspartate [compartment u]. EX L Aspartate, no gene assigned.
- N Acetyl D glucosamine [extracellular_0] <-> N-Acetyl-D-glucosamine [compartment u]. EX N Acetyl D glucosamine, no gene assigned.
- Gly Cys [extracellular_0] <-> Gly-Cys [compartment u]. EX Gly Cys, no gene assigned.
- Ursin [extracellular_0] <-> Ursin [compartment u]. EX Ursin, no gene assigned.
- Gly Gln [extracellular_0] <-> Gly-Gln [compartment u]. EX Gly Gln, no gene assigned.
- L Asparagine [extracellular_0] <-> L-Asparagine [compartment u]. EX L Asparagine, no gene assigned.
- Citrate [extracellular_0] <-> Citrate [compartment u]. EX Citrate, no gene assigned.
- Sorbitol [extracellular_0] <-> Sorbitol [compartment u]. EX Sorbitol, no gene assigned.
- Glycine [extracellular_0] <-> Glycine [compartment u]. EX Glycine, no gene assigned.
- L Malate [extracellular_0] <-> L-Malate [compartment u]. EX L Malate, no gene assigned.
- D Mannose [extracellular_0] <-> D-Mannose [compartment u]. EX D Mannose, no gene assigned.
- Isethionate [extracellular_0] <-> Isethionate [compartment u]. EX Isethionate, no gene assigned.
- butanesulfonate [extracellular_0] <-> butanesulfonate [compartment u]. EX butanesulfonate, no gene assigned.
- Formate [extracellular_0] <-> Formate [compartment u]. EX Formate, no gene assigned.
- Gly Tyr [extracellular_0] <-> Gly-Tyr [compartment u]. EX Gly Tyr, no gene assigned.
- Myristic acid [extracellular_0] <-> Myristic acid [compartment u]. EX Myristic acid, no gene assigned.
- 2 Demethylmenaquinol 8 [extracellular_0] <-> 2-Demethylmenaquinol 8 [compartment u]. EX 2 Demethylmenaquinol 8, no gene assigned.
- L Methionine S oxide [extracellular_0] <-> L-Methionine S-oxide [compartment u]. EX L Methionine S oxide, no gene assigned.
- 2 Oxoglutarate [extracellular_0] <-> 2-Oxoglutarate [compartment u]. EX 2 Oxoglutarate, no gene assigned.
- Ala Leu [extracellular_0] <-> Ala-Leu [compartment u]. EX Ala Leu, no gene assigned.
- L Cysteate [extracellular_0] <-> L-Cysteate [compartment u]. EX L Cysteate, no gene assigned.
- gly asp L [extracellular_0] <-> gly-asp-L [compartment u]. EX gly asp L, no gene assigned.
- D Glucose [extracellular_0] <-> D-Glucose [compartment u]. EX D Glucose, no gene assigned.
- MOPS [extracellular_0] <-> MOPS [compartment u]. EX MOPS, no gene assigned.
- TRHL [extracellular_0] <-> TRHL [compartment u]. EX TRHL, no gene assigned.
- Sulfoacetate [extracellular_0] <-> Sulfoacetate [compartment u]. EX Sulfoacetate, no gene assigned.
- gly pro L [extracellular_0] <-> gly-pro-L [compartment u]. EX gly pro L, no gene assigned.
- Gly Leu [extracellular_0] <-> Gly-Leu [compartment u]. EX Gly Leu, no gene assigned.
- O2 [extracellular_0] <-> O2 [compartment u]. EX O2, no gene assigned.
- gly glu L [extracellular_0] <-> gly-glu-L [compartment u]. EX gly glu L, no gene assigned.
- L Valine [extracellular_0] <-> L-Valine [compartment u]. EX L Valine, no gene assigned.
- methanesulfonate [extracellular_0] <-> methanesulfonate [compartment u]. EX methanesulfonate, no gene assigned.
- Ala Gln [extracellular_0] <-> Ala-Gln [compartment u]. EX Ala Gln, no gene assigned.
- L Glutamine [extracellular_0] <-> L-Glutamine [compartment u]. EX L Glutamine, no gene assigned.
- met L ala L [extracellular_0] <-> met-L-ala-L [compartment u]. EX met L ala L, no gene assigned.
- gly asn L [extracellular_0] <-> gly-asn-L [compartment u]. EX gly asn L, no gene assigned.
- Menaquinol 8 [extracellular_0] <-> Menaquinol 8 [compartment u]. EX Menaquinol 8, no gene assigned.
- ocdca [extracellular_0] <-> ocdca [compartment u]. EX ocdca, no gene assigned.
- Ala His [extracellular_0] <-> Ala-His [compartment u]. EX Ala His, no gene assigned.
- CO2 [extracellular_0] <-> CO2 [compartment u]. EX CO2, no gene assigned.
- L Tryptophan [extracellular_0] <-> L-Tryptophan [compartment u]. EX L Tryptophan, no gene assigned.
- Folate [extracellular_0] <-> Folate [compartment u]. EX Folate, no gene assigned.
- Niacin [extracellular_0] <-> Niacin [compartment u]. EX Niacin, no gene assigned.
- L Phenylalanine [extracellular_0] <-> L-Phenylalanine [compartment u]. EX L Phenylalanine, no gene assigned.
- Riboflavin [extracellular_0] <-> Riboflavin [compartment u]. EX Riboflavin, no gene assigned.
- L Tyrosine [extracellular_0] <-> L-Tyrosine [compartment u]. EX L Tyrosine, no gene assigned.
- Uracil [extracellular_0] <-> Uracil [compartment u]. EX Uracil, no gene assigned.
- H2O [cytosol_0] + ATP [cytosol_0] + Cu2 [extracellular_0] -> ADP [cytosol_0] + Phosphate [cytosol_0] + Cu2 [cytosol_0] + H [cytosol_0]. Copper transport via ABC system, encoded by fig|484018.6.peg.2975.
- H2O [cytosol_0] + ATP [cytosol_0] + Cu2 [cytosol_0] -> ADP [cytosol_0] + Phosphate [cytosol_0] + Cu2 [extracellular_0] + H [cytosol_0]. Copper transporting ATPase, encoded by fig|484018.6.peg.2975.
- Cu2 [extracellular_0] <-> Cu2+ [compartment u]. EX Cu2, no gene assigned.
- Cu2 [extracellular_0] <-> Cu2+ [compartment u]. EX Cu2, no gene assigned.
- H2O [cytosol_0] + ATP [cytosol_0] + Mg [extracellular_0] -> ADP [cytosol_0] + Phosphate [cytosol_0] + H [cytosol_0] + Mg [cytosol_0]. Mg2 importing ATPase, encoded by unknown gene.
- Mg [cytosol_0] <-> Mg [extracellular_0]. TRANS RXN 141ce, encoded by fig|484018.6.peg.2826.
- Mg [extracellular_0] <-> Mg [compartment u]. EX Mg, no gene assigned.
- Mg [extracellular_0] <-> Mg [compartment u]. EX Mg, no gene assigned.
- H2O [cytosol_0] + ATP [cytosol_0] + Cu2 [extracellular_0] -> ADP [cytosol_0] + Phosphate [cytosol_0] + Cu2 [cytosol_0] + H [cytosol_0]. Copper transport via ABC system, encoded by (fig|742823.3.peg.946) or (fig|742823.3.peg.1981) or (fig|742823.3.peg.1967).
- H2O [cytosol_0] + ATP [cytosol_0] + Cu2 [cytosol_0] -> ADP [cytosol_0] + Phosphate [cytosol_0] + Cu2 [extracellular_0] + H [cytosol_0]. Copper transporting ATPase, encoded by (fig|742823.3.peg.946) or (fig|742823.3.peg.1981) or (fig|742823.3.peg.1967).
- H2O [cytosol_0] + ATP [cytosol_0] + Mg [extracellular_0] -> ADP [cytosol_0] + Phosphate [cytosol_0] + H [cytosol_0] + Mg [cytosol_0]. Mg2 importing ATPase, encoded by unknown gene.
- Mg [cytosol_0] <-> Mg [extracellular_0]. TRANS RXN 141ce, encoded by RefSeq_._742823_._3_._ADMG01000037_._CDS_._90318_._91808_._fwd.